Nostoc_punctiforme_PCC_73102_net_KBase_model (jackmeersman/ComputationalBiologyResearch): Folate biosynthesis
Organism: Nostoc punctiforme PCC 73102
16 reactions and 15 genes.
The model file names no subsystems; reactions are grouped by the subsystem or pathway that their identifiers have in BiGG, VMH, KEGG or MetaCyc, so a group may be only a fragment of its pathway.

1. Tetrahydrobiopterin:NADP+ oxidoreductase (rxn01324_c0), EC 1.1.1.153
   NADP + Tetrahydrobiopterin ⇌ NADPH + H+ + 6-Lactoyl-5,6,7,8-tetrahydropterin  (cytosol_0)
   Genes: ((kb|g.27055.CDS.1673)) or ((kb|g.27055.CDS.1673))

2. 6-Lactoyl-5,6,7,8-tetrahydropterin:NADP+ 2'-oxidoreductase (rxn02985_c0), EC 1.1.1.153, 1.1.1.220
   NADP + 6-Lactoyl-5,6,7,8-tetrahydropterin ⇌ NADPH + H+ + 6-Pyruvoyltetrahydropterin  (cytosol_0)
   Genes: ((kb|g.27055.CDS.1673)) or ((kb|g.27055.CDS.1673))

3. 2 amino 4 hydroxy 6 erythro 1 2 3 trihydroxypropyl dihydropteridine triphosphate lyase (rxn02986_c0), EC 4.2.3.12
   7,8-Dihydroneopterin 3'-triphosphate ⇌ Triphosphate + 6-Pyruvoyltetrahydropterin  (cytosol_0)
   Genes: kb|g.27055.CDS.2612

4. chorismate:L-glutamine aminotransferase (rxn01257_c0), EC 2.6.1.85
   L-Glutamine + Chorismate ⇌ L-Glutamate + ADC  (cytosol_0)
   Genes: ((kb|g.27055.CDS.3251)) or ((kb|g.27055.CDS.1141 or kb|g.27055.CDS.1891)) or ((kb|g.27055.CDS.3251))

5. 7,8-dihydropteroate:L-glutamate ligase (ADP-forming) (rxn01603_c0), EC 6.3.2.12, 6.3.2.17
   ATP + L-Glutamate + Dihydropteroate → ADP + Phosphate + H+ + Dihydrofolate  (cytosol_0)
   Genes: (kb|g.27055.CDS.5944) and (kb|g.27055.CDS.5944)

6. Tetrahydrofolate:L-glutamate gamma-ligase (ADP-forming) (rxn00689_c0), EC 6.3.2.17
   ATP + L-Glutamate + Tetrahydrofolate → ADP + Phosphate + H+ + THF-L-glutamate  (cytosol_0)
   Genes: (kb|g.27055.CDS.5944) and (kb|g.27055.CDS.5944)

7. 4-amino-4-deoxychorismate pyruvate-lyase (rxn03841_c0), EC 4.1.3.38
   ADC → Pyruvate + H+ + ABEE  (cytosol_0)
   Genes: kb|g.27055.CDS.5125

8. 2 amino 4 hydroxy 6 hydroxymethyl 7 8 dihydropteridine diphosphate 4 aminobenzoate 2 amino 4 hydroxydihydropteridine 6 methenyltransferase (rxn02201_c0), EC 2.5.1.15
   ABEE + 2-Amino-4-hydroxy-6-hydroxymethyl-7-8-dihydropteridinediphosphate → PPi + H+ + Dihydropteroate  (cytosol_0)
   Genes: kb|g.27055.CDS.4079

9. 2 amino 4 hydroxy 6 hydroxymethyl 7 8 dihydropteridine 4 aminobenzoate 2 amino 4 hydroxydihydropteridine 6 methenyltransferase (rxn02200_c0), EC 2.5.1.15
   ABEE + 6-hydroxymethyl dihydropterin ⇌ H2O + Dihydropteroate  (cytosol_0)
   Genes: kb|g.27055.CDS.4079

10. GTP 8 9 hydrolase (rxn00302_c0), EC 3.5.4.16
   H2O + GTP → Formamidopyrimidine nucleoside triphosphate  (cytosol_0)
   Genes: kb|g.27055.CDS.1989

11. formamidopyrimidine nucleoside triphosphate amidohydrolase (rxn03419_c0), EC 3.5.4.16
   H2O + Formamidopyrimidine nucleoside triphosphate ⇌ Formate + H+ + 2,5-Diaminopyrimidine nucleoside triphosphate  (cytosol_0)
   Genes: kb|g.27055.CDS.1989

12. 2 5 Diaminopyrimidine nucleoside triphosphate mutase (rxn03421_c0), EC 3.5.4.16
   2,5-Diaminopyrimidine nucleoside triphosphate ⇌ 2,5-Diamino-6-(5'-triphosphoryl-3',4'-trihydroxy-2'-oxopentyl)- amino-4-oxopyrimidine  (cytosol_0)
   Genes: kb|g.27055.CDS.1989

13. 2 Amino 4 hydroxy 6 erythro 1 2 3 trihydroxypropyl dihydropteridine triphosphate hydrolase (rxn03174_c0), EC 3.5.4.16
   2,5-Diamino-6-(5'-triphosphoryl-3',4'-trihydroxy-2'-oxopentyl)- amino-4-oxopyrimidine → H2O + 7,8-Dihydroneopterin 3'-triphosphate  (cytosol_0)
   Genes: kb|g.27055.CDS.1989

14. 2 Amino 4 hydroxy 6 erythro 1 2 3 trihydroxypropyl dihydropteridine triphosphate phosphohydrolase alkaline optimum (rxn03167_c0), EC 3.1.3.1
   3 H2O + 7,8-Dihydroneopterin 3'-triphosphate → 3 Phosphate + 3 H+ + Dihydroneopterin  (cytosol_0)
   Genes: kb|g.27055.CDS.3579 or kb|g.27055.CDS.6162 or kb|g.27055.CDS.757 or kb|g.27055.CDS.1887

15. 2 amino 4 hydroxy 6 D erythro 1 2 3 trihydroxypropyl 7 8 dihydropteridine glycolaldehyde lyase (rxn02504_c0), EC 4.1.2.25
   Dihydroneopterin ⇌ Glycolaldehyde + 6-hydroxymethyl dihydropterin  (cytosol_0)
   Genes: kb|g.27055.CDS.4032

16. ATP 2 amino 4 hydroxy 6 hydroxymethyl 7 8 dihydropteridine 6 pyrophosphotransferase (rxn02503_c0), EC 2.7.6.3
   ATP + 6-hydroxymethyl dihydropterin ⇌ AMP + H+ + 2-Amino-4-hydroxy-6-hydroxymethyl-7-8-dihydropteridinediphosphate  (cytosol_0)
   Genes: kb|g.27055.CDS.4974